Butanoate metabolism in an organism or community that the file does not name
Subsystem of Ectocarpus_orthofinder (natJimenez/eukaryo_methods), a genome-scale metabolic model of an organism or community that the file does not name. It holds 14 reactions and 10 genes.

1. (3R)-3-Hydroxybutanoyl-CoA hydro-lyase (HBCHLR), EC 4.2.1.55
   (R)-3-Hydroxybutanoyl-CoA <-> Crotonoyl-CoA + H2O  (cytosol)
   Genes: CBJ25863.1

2. butanoyl-CoA:(acceptor) 2,3-oxidoreductase (BCOR)
   Butanoyl-CoA + Nicotinamide adenine dinucleotide <-> Crotonoyl-CoA + Nicotinamide adenine dinucleotide - reduced + H+  (cytosol)
   Genes: CBJ27257.1 and CBN78251.1

3. 3-Hydroxybutanoyl-CoA hydro-lyase (HBCHL)
   (S)-3-Hydroxybutanoyl-CoA <-> Crotonoyl-CoA + H2O  (cytosol)
   Genes: (CBJ27233.1) or (CBJ25863.1)

4. butanal:NAD+ oxidoreductase (CoA-acylating) (BNOR)
   Butanal + Coenzyme A + Nicotinamide adenine dinucleotide -> Butanoyl-CoA + Nicotinamide adenine dinucleotide - reduced + H+  (cytosol)
   Genes: CBJ30835.1

5. butanal:NAD+ oxidoreductase (CoA-acylating), chloroplast (BNORh), EC 1.2.1.10, 1.2.1.57, 1.2.1.87
   Butanal + Coenzyme A + Nicotinamide adenine dinucleotide -> Butanoyl-CoA + Nicotinamide adenine dinucleotide - reduced + H+  (chloroplast)
   Genes: CBJ30835.1

6. butanol synthase (BTS), EC 1.1.1, 1.1.1.-
   Butanal + Nicotinamide adenine dinucleotide - reduced + H+ -> 1-Butanol + Nicotinamide adenine dinucleotide  (cytosol)
   Genes: CBJ25484.1

7. butanol synthase (NADPH) (BTS_nadph), EC 1.1.1, 1.1.1.-, 1.1.1.1
   Butanal + Nicotinamide adenine dinucleotide phosphate - reduced + H+ -> 1-Butanol + Nicotinamide adenine dinucleotide phosphate  (cytosol)
   Genes: CBJ25484.1

8. succinate-semialdehyde:NAD+ oxidoreductase, chloroplast (SSNOh), EC 1.2.1.16, 1.2.1.24
   Succinic semialdehyde + Nicotinamide adenine dinucleotide + H2O -> Succinate + Nicotinamide adenine dinucleotide - reduced + 2 H+  (chloroplast)
   Genes: CBJ25555.1

9. succinate-semialdehyde:NAD+ oxidoreductase, mitochondria (SSNOm)
   Succinic semialdehyde + Nicotinamide adenine dinucleotide + H2O -> Succinate + Nicotinamide adenine dinucleotide - reduced + 2 H+  (mitochondria)
   Genes: CBJ25555.1

10. 3-Hydroxybutanoyl-CoA hydro-lyase, mitochondria (HBCHLm)
   (S)-3-Hydroxybutanoyl-CoA <-> Crotonoyl-CoA + H2O  (mitochondria)
   Genes: (CBJ29156.1 and CBN76759.1) or (CBJ27233.1)

11. 3-Hydroxybutanoyl-CoA:NADP+ oxidoreductase (HBCO_nadp), EC 1.1.1.157, 1.1.1.35
   Acetoacetyl-CoA + Nicotinamide adenine dinucleotide phosphate - reduced + H+ <-> (S)-3-Hydroxybutanoyl-CoA + Nicotinamide adenine dinucleotide phosphate  (cytosol)
   Genes: CBJ29605.1

12. 3-Hydroxybutanoyl-CoA:NAD+ oxidoreductase (HBCO)
   (S)-3-Hydroxybutanoyl-CoA + Nicotinamide adenine dinucleotide -> Acetoacetyl-CoA + Nicotinamide adenine dinucleotide - reduced + H+  (cytosol)
   Genes: CBJ27233.1

13. 3-Hydroxybutanoyl-CoA:NADP+ oxidoreductase, mitochondria (HBCO_nadp_m), EC 1.1.1.157, 1.1.1.35
   Acetoacetyl-CoA + Nicotinamide adenine dinucleotide phosphate - reduced + H+ <-> (S)-3-Hydroxybutanoyl-CoA + Nicotinamide adenine dinucleotide phosphate  (mitochondria)
   Genes: CBJ29605.1

14. 3-Hydroxybutanoyl-CoA:NAD+ oxidoreductase, mitochondria (HBCOm)
   (S)-3-Hydroxybutanoyl-CoA + Nicotinamide adenine dinucleotide -> Acetoacetyl-CoA + Nicotinamide adenine dinucleotide - reduced + H+  (mitochondria)
   Genes: CBJ27233.1